gallate degradation II in Klebsiella variicola
Subsystem of Klebsiella_variicola_Metacyc (JunGeng/Microbiota-D3), a genome-scale metabolic model of Klebsiella variicola. It holds 4 reactions and 6 genes.

1. 4-oxalomesaconate tautomerase, EC 5.3.2.8
   (1E)-4-oxobut-1-ene-1,2,4-tricarboxylate ⇌ (1E,3E)-4-hydroxybuta-1,3-diene-1,2,4-tricarboxylate  (system)
   Genes: WP_016162004.1

2. 4-carboxy-2-hydroxymuconate hydratase;4-oxalmesaconate hydratase;4-oxalomesaconate hydratase, EC 4.2.1.83
   2-hydroxy-4-oxobutane-1,2,4-tricarboxylate ⇌ (1E,3E)-4-hydroxybuta-1,3-diene-1,2,4-tricarboxylate + H2O  (system)
   Genes: WP_022065828.1

3. gallate:oxygen 3,4-oxidoreductase
   gallate + oxygen → 2-pyrone-4,6-dicarboxylate + H+ + H2O  (system)
   Genes: WP_008804659.1 or WP_008804660.1
   Evidence: PMID 7142106

4. 4-oxalocitramalate aldolase;4-carboxy-4-hydroxy-2-oxoadipate aldolase, EC 4.1.3.17
   2-hydroxy-4-oxobutane-1,2,4-tricarboxylate ⇌ oxaloacetate + pyruvate  (system)
   Genes: WP_008806775.1 or WP_040968818.1